Alternate Carbon Metabolism in an organism or community that the file does not name
Subsystem of NT5051 (franciscozorrilla/melanie_screen_GEMs), a genome-scale metabolic model of an organism or community that the file does not name. It holds 118 reactions and 91 genes.
The model file names no subsystems; reactions are grouped by the subsystem or pathway that their identifiers have in BiGG, VMH, KEGG or MetaCyc, so a group may be only a fragment of its pathway.

1. S-Propane-1,2-diol facilitated transport (12PPDt)
   (S)-Propane-1,2-diol [extracellular space] <-> (S)-Propane-1,2-diol [cytosol]

2. Lacaldehyde reductase (S-propane-1,2-diol forming) (LCARS), EC 1.1.1.77
   H+ + L-Lactaldehyde + Nicotinamide adenine dinucleotide - reduced <-> (S)-Propane-1,2-diol + Nicotinamide adenine dinucleotide  (cytosol)
   Genes: NZ_JAHOKL010000002_1_64 or NZ_JAHOKL010000018_1_36

3. Propanediol dehydratase (PPDD), EC 4.2.1.28
   (S)-Propane-1,2-diol -> H2O + Propanal  (cytosol)

4. Propanal:ferredoxin oxidoreductase (PPAAFDOR)
   H2O + Propanal + Ferredoxin (oxidized form 4:2) -> 3 H+ + Propionate (n-C3:0) + Ferredoxin (reduced form 4:2)  (cytosol)

5. Butyraldehyde:ferredoxin oxidoreductase (BUTAFDOR)
   Butanal + H2O + Ferredoxin (oxidized form 4:2) <-> Butyrate (n-C4:0) + 3 H+ + Ferredoxin (reduced form 4:2)  (cytosol)

6. Pyruvate synthase (POR3b)
   2-Oxobutanoate + Coenzyme A + Ferredoxin (oxidized form 4:2) <-> CO2 + H+ + Propanoyl-CoA + Ferredoxin (reduced form 4:2)  (cytosol)
   Genes: NZ_JAHOKL010000001_1_228 and NZ_JAHOKL010000001_1_230 and NZ_JAHOKL010000001_1_231

7. 4-methyl-2-oxopentaoate dehydrogenase (ferredoxin) (VOR1b)
   4-Methyl-2-oxopentanoate + Coenzyme A + Ferredoxin (oxidized form 4:2) <-> CO2 + H+ + Isovaleryl-CoA + Ferredoxin (reduced form 4:2)  (cytosol)
   Genes: NZ_JAHOKL010000001_1_228 and NZ_JAHOKL010000001_1_230 and NZ_JAHOKL010000001_1_231

8. 3-methyl-2-oxobutanoate dehydrogenase (ferredoxin) (VOR2b)
   3-Methyl-2-oxobutanoate + Coenzyme A + Ferredoxin (oxidized form 4:2) <-> CO2 + H+ + Isobutyryl-CoA + Ferredoxin (reduced form 4:2)  (cytosol)
   Genes: NZ_JAHOKL010000001_1_228 and NZ_JAHOKL010000001_1_230 and NZ_JAHOKL010000001_1_231

9. 3-methyl-2-oxopentanoate dehydrogenase (ferredoxin) (VOR3b)
   (S)-3-Methyl-2-oxopentanoate + Coenzyme A + Ferredoxin (oxidized form 4:2) <-> CO2 + H+ + 2-Methylbutanoyl-CoA + Ferredoxin (reduced form 4:2)  (cytosol)
   Genes: NZ_JAHOKL010000001_1_228 and NZ_JAHOKL010000001_1_230 and NZ_JAHOKL010000001_1_231

10. 2-methylcitrate synthase (MCITS), EC 2.3.3.5
   H2O + Oxaloacetate + Propanoyl-CoA -> 2-Methylcitrate + Coenzyme A + H+  (cytosol)

11. 2-methylcitrate dehydratase (MCITD), EC 4.2.1.79
   2-Methylcitrate -> Cis-2-Methylaconitate + H2O  (cytosol)

12. 2-methylisocitrate dehydratase (MICITDr), EC 4.2.1.99
   Cis-2-Methylaconitate + H2O <-> Methylisocitrate  (cytosol)

13. Methylisocitrate lyase (MCITL2), EC 4.1.3.30
   Methylisocitrate <-> Pyruvate + Succinate  (cytosol)
   Genes: NZ_JAHOKL010000018_1_38

14. Propanoyl-CoA: succinate CoA-transferase (PPCSCT), EC 2.8.3.1
   Propanoyl-CoA + Succinate -> Propionate (n-C3:0) + Succinyl-CoA  (cytosol)
   Genes: NZ_JAHOKL010000003_1_294

15. Propionate kinase (PPAKr), EC 2.7.2.15
   ADP + Propanoyl phosphate <-> ATP + Propionate (n-C3:0)  (cytosol)
   Genes: NZ_JAHOKL010000002_1_190

16. Methylmalonyl-CoA mutase (MMM)
   Succinyl-CoA -> (S)-Methylmalonyl-CoA  (cytosol)
   Genes: NZ_JAHOKL010000006_1_138

17. Methylmalonyl-CoA decarboxylase (MMCD), EC 4.1.1.9
   H+ + (S)-Methylmalonyl-CoA -> CO2 + Propanoyl-CoA  (cytosol)

18. Phosphate acetyltransferase (PTA2), EC 2.3.1.8
   Phosphate + Propanoyl-CoA -> Coenzyme A + Propanoyl phosphate  (cytosol)
   Genes: NZ_JAHOKL010000002_1_191

19. Methylmalonyl-CoA epimerase (MME), EC 5.1.99.1
   (R)-Methylmalonyl-CoA <-> (S)-Methylmalonyl-CoA  (cytosol)
   Genes: NZ_JAHOKL010000001_1_257

20. Methylmalonyl-CoA mutase (MMM2), EC 5.4.99.2
   Succinyl-CoA -> (R)-Methylmalonyl-CoA  (cytosol)
   Genes: NZ_JAHOKL010000006_1_138 or (NZ_JAHOKL010000006_1_137 and NZ_JAHOKL010000006_1_138)

21. 2hh24dd hydratase (2HH24DDH1)
   H2O + 2-Hydroxyhepta-2-4-dienedioate -> 2,4-Dihydroxyhept-2-enedioate  (cytosol)

22. 2,4-dihydroxyhept-2-ene-1,7-dioic acid aldolase (DHEDAA), EC 4.1.2.52
   2,4-Dihydroxyhept-2-enedioate -> Pyruvate + Succinic semialdehyde  (cytosol)

23. 5-dehydro-D-gluconate reductase (5DGLCNR), EC 1.1.1.69
   5-Dehydro-D-gluconate + H+ + Nicotinamide adenine dinucleotide phosphate - reduced <-> D-Gluconate + Nicotinamide adenine dinucleotide phosphate  (cytosol)
   Genes: NZ_JAHOKL010000003_1_253

24. Arabinose-5-phosphate isomerase (A5PISO), EC 5.3.1.13
   D-Ribulose 5-phosphate <-> D-Arabinose 5-phosphate  (cytosol)
   Genes: NZ_JAHOKL010000002_1_375

25. Alpha-amylase (periplasm) (AAMYLpp)
   1,4-alpha-D-glucan -> Maltohexaose  (periplasm)

26. N-acetylmuramate 6-phosphate hydrolase (ACM6PH), EC 4.2.1.126
   N-acetylmuramate 6-phosphate + H2O -> N-Acetyl-D-glucosamine 6-phosphate + D-Lactate  (cytosol)
   Genes: NZ_JAHOKL010000002_1_229

27. N-acetylglucosamine-6-phosphate deacetylase (AGDC), EC 3.5.1.25
   N-Acetyl-D-glucosamine 6-phosphate + H2O -> Acetate + D-Glucosamine 6-phosphate  (cytosol)
   Genes: NZ_JAHOKL010000004_1_220

28. Glucosamine-6-phosphate deaminase (G6PDA), EC 3.5.99.6
   D-Glucosamine 6-phosphate + H2O -> D-Fructose 6-phosphate + Ammonium  (cytosol)
   Genes: NZ_JAHOKL010000001_1_317 or NZ_JAHOKL010000004_1_221 or NZ_JAHOKL010000009_1_63

29. D-fructose 6-phosphate phosphatase (F6PP)
   D-Fructose 6-phosphate + H2O -> D-Fructose + Phosphate  (cytosol)
   Genes: NZ_JAHOKL010000004_1_171

30. Hexokinase (D-fructose:ATP) (HEX7), EC 2.7.1.4
   ATP + D-Fructose -> ADP + D-Fructose 6-phosphate + H+  (cytosol)
   Genes: NZ_JAHOKL010000001_1_85 or NZ_JAHOKL010000002_1_376

31. Mannose-6-phosphate isomerase (MAN6PI), EC 5.3.1.8
   D-Mannose 6-phosphate <-> D-Fructose 6-phosphate  (cytosol)
   Genes: NZ_JAHOKL010000001_1_192 or NZ_JAHOKL010000001_1_204 or NZ_JAHOKL010000007_1_78 or NZ_JAHOKL010000011_1_50

32. Xylose isomerase (XYLI2), EC 5.3.1.5
   D-Glucose <-> D-Fructose  (cytosol)
   Genes: NZ_JAHOKL010000010_1_62

33. N-acetylmannosamine 6-phosphate epimerase (AMANAPEr), EC 5.1.3.9
   N-Acetyl-D-mannosamine 6-phosphate <-> N-Acetyl-D-glucosamine 6-phosphate  (cytosol)

34. N-Acetylneuraminate lyase (ACNML), EC 4.1.3.3
   N-Acetylneuraminate -> N-Acetyl-D-mannosamine + Pyruvate  (cytosol)
   Genes: NZ_JAHOKL010000003_1_192 or NZ_JAHOKL010000004_1_103

35. N-acetyl-D-mannosamine kinase (AMANK), EC 2.7.1.60
   N-Acetyl-D-mannosamine + ATP -> N-Acetyl-D-mannosamine 6-phosphate + ADP + H+  (cytosol)

36. Alcohol dehydrogenase (methanol) (ALCD1), EC 1.1.1.244
   Methanol + Nicotinamide adenine dinucleotide <-> Formaldehyde + H+ + Nicotinamide adenine dinucleotide - reduced  (cytosol)
   Genes: NZ_JAHOKL010000010_1_66

37. Aldehyde dehydrogenase (butanal, NAD) (ALDD4)
   Butanal + H2O + Nicotinamide adenine dinucleotide -> Butyrate (n-C4:0) + 2 H+ + Nicotinamide adenine dinucleotide - reduced  (cytosol)

38. Allantoate amidohydrolase (ALLTAMH), EC 3.5.3.9
   Allantoate + 2 H+ + 2 H2O -> CO2 + 2 Ammonium + (-)-Ureidoglycolate  (cytosol)

39. Ureidoglycolate dehydrogenase (URDGLYCD), EC 1.1.1.350
   Nicotinamide adenine dinucleotide + (-)-Ureidoglycolate -> H+ + Nicotinamide adenine dinucleotide - reduced + Oxalureate  (cytosol)

40. Altronate hydrolase (ALTRH), EC 4.2.1.7
   D-Altronate -> 2-Dehydro-3-deoxy-D-gluconate + H2O  (cytosol)
   Genes: NZ_JAHOKL010000015_1_33

41. 2-dehydro-3-deoxygluconokinase (DDGLK), EC 2.7.1.45
   2-Dehydro-3-deoxy-D-gluconate + ATP -> 2-Dehydro-3-deoxy-D-gluconate 6-phosphate + ADP + H+  (cytosol)
   Genes: NZ_JAHOKL010000003_1_122 or NZ_JAHOKL010000015_1_31

42. L-fucose isomerase (ARABDI), EC 5.3.1.3
   D Arabinose <-> D-Ribulose  (cytosol)
   Genes: NZ_JAHOKL010000002_1_405 or NZ_JAHOKL010000003_1_208

43. L-arabinose isomerase (ARAI), EC 5.3.1.4
   L-Arabinose <-> L-Ribulose  (cytosol)
   Genes: NZ_JAHOKL010000001_1_220

44. L-ribulokinase (L-ribulose) (RBK_L1), EC 2.7.1.16
   ATP + L-Ribulose -> ADP + H+ + L-Ribulose 5-phosphate  (cytosol)
   Genes: NZ_JAHOKL010000001_1_221

45. L-ribulose-phosphate 4-epimerase (RBP4E), EC 5.1.3.4
   L-Ribulose 5-phosphate <-> D-Xylulose 5-phosphate  (cytosol)
   Genes: NZ_JAHOKL010000001_1_219

46. Arginine deiminase (ARGDr), EC 3.5.3.6
   L-Arginine + H2O -> L-Citrulline + Ammonium  (cytosol)

47. 3,5-cyclic-nucleotide phosphodiesterase (CDGUNPD)
   H2O + Cyclic diguanosine monophosphate -> H+ + 5-Phosphoguanylyl(3->5)guanosine  (cytosol)
   Genes: NZ_JAHOKL010000001_1_120 or NZ_JAHOKL010000002_1_31 or NZ_JAHOKL010000007_1_126

48. Cytidine hydrolase (CYTDH), EC 3.2.2.8
   Cytidine + H2O -> Cytosine + D-Ribose  (cytosol)

49. Ribokinase (RBK), EC 2.7.1.15
   ATP + D-Ribose -> ADP + H+ + Alpha-D-Ribose 5-phosphate  (cytosol)
   Genes: NZ_JAHOKL010000001_1_85 or NZ_JAHOKL010000003_1_122

50. Ribose 5-phosphate phosphatase (R5PP)
   H2O + Alpha-D-Ribose 5-phosphate -> Phosphate + D-Ribose  (cytosol)
   Genes: NZ_JAHOKL010000004_1_171

51. Deoxyribokinase (DRBK), EC 2.7.1.15
   ATP + Deoxyribose -> 2-Deoxy-D-ribose 5-phosphate + ADP + H+  (cytosol)
   Genes: NZ_JAHOKL010000001_1_85

52. Deoxyribose-phosphate aldolase (DRPA), EC 4.1.2.4
   2-Deoxy-D-ribose 5-phosphate -> Acetaldehyde + Glyceraldehyde 3-phosphate  (cytosol)
   Genes: NZ_JAHOKL010000002_1_396

53. Tagatose-bisphosphate aldolase (TGBPA), EC 4.1.2.40
   D-Tagatose 1,6-biphosphate <-> Dihydroxyacetone phosphate + Glyceraldehyde 3-phosphate  (cytosol)

54. Alkaline phosphatase (ALKP), EC 3.1.3.2
   Dihydroxyacetone phosphate + H2O -> Dihydroxyacetone + Phosphate  (cytosol)
   Genes: NZ_JAHOKL010000002_1_175

55. Dihydroxyacetone phosphotransferase (DHAPT), EC 2.7.1.121
   Dihydroxyacetone + Phosphoenolpyruvate -> Dihydroxyacetone phosphate + Pyruvate  (cytosol)

56. L-fuculose 1-phosphate aldolase (FCLPA), EC 4.1.2.17
   L-Fuculose 1-phosphate <-> Dihydroxyacetone phosphate + L-Lactaldehyde  (cytosol)

57. Glycerol-3-phosphate dehydrogenase (NADP) (G3PD2), EC 1.1.1.94
   Glycerol 3-phosphate + Nicotinamide adenine dinucleotide phosphate <-> Dihydroxyacetone phosphate + H+ + Nicotinamide adenine dinucleotide phosphate - reduced  (cytosol)
   Genes: NZ_JAHOKL010000006_1_121

58. Rhamnulose-1-phosphate aldolase (RMPA), EC 4.1.2.19
   L-Rhamnulose 1-phosphate <-> Dihydroxyacetone phosphate + L-Lactaldehyde  (cytosol)
   Genes: NZ_JAHOKL010000002_1_65

59. Lactaldehyde dehydrogenase (LCADi), EC 1.2.1.22
   H2O + L-Lactaldehyde + Nicotinamide adenine dinucleotide -> 2 H+ + L-Lactate + Nicotinamide adenine dinucleotide - reduced  (cytosol)

60. Phosphopentomutase 2 (deoxyribose) (PPM2), EC 5.4.2.7
   2-Deoxy-D-ribose 1-phosphate <-> 2-Deoxy-D-ribose 5-phosphate  (cytosol)

61. D(-)-tartrate dehydratase (DTARTD), EC 4.2.1.81
   D-tartrate -> H2O + Oxaloacetate  (cytosol)
   Genes: NZ_JAHOKL010000005_1_8

62. Fatty acid oxidation (Butanoyl-CoA ) (FAO4)
   Butanoyl-CoA + Flavin adenine dinucleotide oxidized + H2O + Nicotinamide adenine dinucleotide -> Acetoacetyl-CoA + Flavin adenine dinucleotide reduced + H+ + Nicotinamide adenine dinucleotide - reduced  (cytosol)

63. L-fucose isomerase (FCI), EC 5.3.1.3
   L-Fucose <-> L-fuculose  (cytosol)
   Genes: NZ_JAHOKL010000003_1_208

64. L-fuculokinase (FCLK), EC 2.7.1.51
   ATP + L-fuculose -> ADP + L-Fuculose 1-phosphate + H+  (cytosol)

65. Beta-fructofuranosidase (FFSD), EC 3.2.1.26
   H2O + Sucrose 6-phosphate -> D-Fructose + D-Glucose 6-phosphate  (cytosol)
   Genes: NZ_JAHOKL010000013_1_52

66. Phosphoglucomutase (PGMT), EC 5.4.2.5
   D-Glucose 1-phosphate <-> D-Glucose 6-phosphate  (cytosol)
   Genes: NZ_JAHOKL010000002_1_287 or NZ_JAHOKL010000006_1_117

67. Alpha,alpha-trehalose-phosphate synthase (UDP-forming) (TRE6PS), EC 2.4.1.15
   D-Glucose 6-phosphate + UDPglucose -> H+ + Alpha,alpha'-Trehalose 6-phosphate + UDP  (cytosol)

68. Trehalose-6-phosphate hydrolase (TRE6PH), EC 3.2.1.93
   H2O + Alpha,alpha'-Trehalose 6-phosphate -> D-Glucose 6-phosphate + D-Glucose  (cytosol)
   Genes: NZ_JAHOKL010000011_1_89

69. Glycerol-3-phosphatase (G3PT), EC 3.1.3.21
   Glycerol 3-phosphate + H2O -> Glycerol + Phosphate  (cytosol)
   Genes: NZ_JAHOKL010000004_1_171

70. A-galactosidase (melibiose) (GALS3), EC 3.2.1.22
   H2O + Melibiose -> D-Galactose + D-Glucose  (cytosol)
   Genes: NZ_JAHOKL010000004_1_125

71. Galactokinase (GALKr), EC 2.7.1.6
   ATP + D-Galactose <-> ADP + Alpha-D-Galactose 1-phosphate + H+  (cytosol)
   Genes: NZ_JAHOKL010000001_1_207

72. UDPglucose--hexose-1-phosphate uridylyltransferase (UGLT), EC 2.7.7.12
   Alpha-D-Galactose 1-phosphate + UDPglucose <-> D-Glucose 1-phosphate + UDPgalactose  (cytosol)

73. Maltodextrin phosphorylase (maltohexaose) (MLTP2), EC 2.4.1.1
   Maltohexaose + Phosphate <-> D-Glucose 1-phosphate + Maltopentaose  (cytosol)

74. Amylomaltase (maltopentaose) (AMALT3), EC 2.4.1.25
   Maltose + Maltopentaose -> D-Glucose + Maltohexaose  (cytosol)
   Genes: NZ_JAHOKL010000006_1_92

75. Amylomaltase (maltohexaose) (AMALT4), EC 2.4.1.25
   Maltose + Maltohexaose -> D-Glucose + Maltoheptaose  (cytosol)
   Genes: NZ_JAHOKL010000006_1_92

76. Maltodextrin glucosidase (maltoheptaose) (MLTG5), EC 3.2.1.20
   H2O + Maltoheptaose -> D-Glucose + Maltohexaose  (cytosol)
   Genes: NZ_JAHOKL010000002_1_177 or NZ_JAHOKL010000004_1_125

77. Maltodextrin glucosidase (maltohexaose) (MLTG4), EC 3.2.1.20
   H2O + Maltohexaose -> D-Glucose + Maltopentaose  (cytosol)
   Genes: NZ_JAHOKL010000002_1_177 or NZ_JAHOKL010000004_1_125

78. Maltodextrin glucosidase (maltopentaose) (MLTG3), EC 3.2.1.74
   H2O + Maltopentaose -> D-Glucose + Maltotetraose  (cytosol)
   Genes: NZ_JAHOKL010000002_1_177 or NZ_JAHOKL010000004_1_125

79. Amylomaltase (maltotetraose) (AMALT2), EC 2.4.1.25
   Maltose + Maltotetraose -> D-Glucose + Maltopentaose  (cytosol)
   Genes: NZ_JAHOKL010000006_1_92

80. Maltodextrin glucosidase (maltotetraose) (MLTG2)
   H2O + Maltotetraose -> D-Glucose + Maltotriose  (cytosol)
   Genes: NZ_JAHOKL010000001_1_262 or NZ_JAHOKL010000002_1_177 or NZ_JAHOKL010000004_1_125

81. Amylomaltase (maltotriose) (AMALT1), EC 2.4.1.25
   Maltose + Maltotriose -> D-Glucose + Maltotetraose  (cytosol)
   Genes: NZ_JAHOKL010000006_1_92

82. Maltodextrin glucosidase (maltotriose) (MLTG1), EC 3.2.1.20
   H2O + Maltotriose -> D-Glucose + Maltose  (cytosol)
   Genes: NZ_JAHOKL010000001_1_262 or NZ_JAHOKL010000002_1_177 or NZ_JAHOKL010000004_1_125

83. Maltose trehalose isomerase (MTI), EC 5.4.99.16
   Trehalose <-> Maltose  (cytosol)
   Genes: NZ_JAHOKL010000002_1_182

84. UDPglucose 4-epimerase (UDPG4E), EC 5.1.3.2
   UDPglucose <-> UDPgalactose  (cytosol)
   Genes: NZ_JAHOKL010000001_1_180 or NZ_JAHOKL010000003_1_235 or NZ_JAHOKL010000004_1_198 or NZ_JAHOKL010000007_1_158 or NZ_JAHOKL010000007_1_66 or NZ_JAHOKL010000007_1_68 or NZ_JAHOKL010000013_1_82

85. Galactitol-1-phosphate dehydrogenase (GLTPD), EC 1.1.1.251, 1.1.1.
   Galactitol 1-phosphate + Nicotinamide adenine dinucleotide <-> H+ + Nicotinamide adenine dinucleotide - reduced + D-Tagatose 6-phosphate  (cytosol)
   Genes: NZ_JAHOKL010000006_1_59

86. Phosphofructokinase (PFK_2), EC 2.7.1.56
   ATP + D-Tagatose 6-phosphate -> ADP + H+ + D-Tagatose 1,6-biphosphate  (cytosol)
   Genes: NZ_JAHOKL010000002_1_341 or NZ_JAHOKL010000017_1_13

87. Glucuronate isomerase (D-glucuronate) (GUI1), EC 5.3.1.12
   D-Glucuronate <-> D-Fructuronate  (cytosol)
   Genes: NZ_JAHOKL010000010_1_83

88. Mannonate oxidoreductase (MANAO), EC 1.1.1.57
   D-Mannonate + Nicotinamide adenine dinucleotide <-> D-Fructuronate + H+ + Nicotinamide adenine dinucleotide - reduced  (cytosol)

89. Glucuronate isomerase (D-galacturonate) (GUI2), EC 5.3.1.12
   D-Galacturonate <-> D-Tagaturonate  (cytosol)
   Genes: NZ_JAHOKL010000010_1_83

90. Tagaturonate reductase (TAGURr), EC 1.1.1.58
   D-Altronate + Nicotinamide adenine dinucleotide <-> H+ + Nicotinamide adenine dinucleotide - reduced + D-Tagaturonate  (cytosol)
   Genes: NZ_JAHOKL010000010_1_85

91. Hydroxypyruvate isomerase (HPYRI), EC 5.3.1.22
   Hydroxypyruvate <-> 2-Hydroxy-3-oxopropanoate  (cytosol)

92. Tartronate semialdehyde reductase (TRSARr), EC 1.1.1.60
   2-Hydroxy-3-oxopropanoate + H+ + Nicotinamide adenine dinucleotide - reduced <-> (R)-Glycerate + Nicotinamide adenine dinucleotide  (cytosol)

93. Hydroxypyruvate reductase (NADH) (HPYRRx), EC 1.1.1.81
   H+ + Hydroxypyruvate + Nicotinamide adenine dinucleotide - reduced -> (R)-Glycerate + Nicotinamide adenine dinucleotide  (cytosol)
   Genes: NZ_JAHOKL010000001_1_95 or NZ_JAHOKL010000007_1_20 or NZ_JAHOKL010000007_1_39

94. Ketoinositol reductase (INOSR)
   Myo-Inositol + Nicotinamide adenine dinucleotide phosphate <-> H+ + Nicotinamide adenine dinucleotide phosphate - reduced + 2-Inosose  (cytosol)
   Genes: NZ_JAHOKL010000001_1_254 or NZ_JAHOKL010000006_1_110

95. B-galactosidase (LACZ), EC 3.2.1.23
   H2O + Lactose -> D-Galactose + D-Glucose  (cytosol)
   Genes: NZ_JAHOKL010000002_1_107 or NZ_JAHOKL010000002_1_248 or NZ_JAHOKL010000008_1_20 or NZ_JAHOKL010000013_1_75

96. B-galactosidase (LACZpp), EC 3.2.1.23
   H2O + Lactose -> D-Galactose + D-Glucose  (periplasm)
   Genes: NZ_JAHOKL010000002_1_113 or NZ_JAHOKL010000002_1_248

97. Lyxose isomerase (LYXI), EC 5.3.1.-
   L-Lyxose -> L-Xylulose  (cytosol)
   Genes: NZ_JAHOKL010000002_1_67

98. L-xylulokinase (XYLK2), EC 2.7.1.53
   ATP + L-Xylulose -> ADP + H+ + L-Xylulose 5-phosphate  (cytosol)

99. L-xylulose 5-phosphate 3-epimerase (X5PL3E), EC 5.1.3.22
   L-Xylulose 5-phosphate -> L-Ribulose 5-phosphate  (cytosol)
   Genes: NZ_JAHOKL010000001_1_219

100. D-mannonate hydrolyase (MNNH), EC 4.2.1.8
   D-Mannonate -> 2-Dehydro-3-deoxy-D-gluconate + H2O  (cytosol)
   Genes: NZ_JAHOKL010000002_1_372

101. 2-Oxobutanoate formate lyase (OBTFL), EC 2.3.1.54
   2-Oxobutanoate + Coenzyme A -> Formate + Propanoyl-CoA  (cytosol)
   Genes: NZ_JAHOKL010000001_1_142 or NZ_JAHOKL010000001_1_143 or (NZ_JAHOKL010000001_1_142 and NZ_JAHOKL010000001_1_143)

102. Phenylacetate-CoA ligase (PACCOAL), EC 6.2.1.30
   ATP + Coenzyme A + Phenylacetic acid -> AMP + Phenylacetyl-CoA + Diphosphate  (cytosol)
   Genes: NZ_JAHOKL010000007_1_131

103. Phosphoglycolate phosphatase (PGLYCP), EC 3.1.3.18
   2-Phosphoglycolate + H2O -> Glycolate + Phosphate  (cytosol)
   Genes: NZ_JAHOKL010000001_1_468 or NZ_JAHOKL010000009_1_75

104. Glycolate oxidase (GLYCTO2)
   Glycolate + Ubiquinone-8 -> Glyoxylate + Ubiquinol-8  (cytosol)

105. Glycine transaminase (GLYTA), EC 2.6.1.44
   L-Glutamate + Glyoxylate -> 2-Oxoglutarate + Glycine  (cytosol)

106. Taurine dioxygenase (TAUDO), EC 1.14.11.17
   2-Oxoglutarate + O2 + Taurine -> Aminoacetaldehyde + CO2 + H+ + Sulfite + Succinate  (cytosol)

107. Glycolate oxidase (GLYCTO4)
   2-Demethylmenaquinone 8 + Glycolate -> 2-Demethylmenaquinol 8 + Glyoxylate  (cytosol)

108. Phosphomannomutase (PMANM), EC 5.4.2.8
   D-Mannose 1-phosphate <-> D-Mannose 6-phosphate  (cytosol)
   Genes: NZ_JAHOKL010000001_1_192 or NZ_JAHOKL010000004_1_132 or NZ_JAHOKL010000006_1_65

109. Mannose 6-phosphate phosphatase (MN6PP)
   H2O + D-Mannose 6-phosphate -> D-Mannose + Phosphate  (cytosol)
   Genes: NZ_JAHOKL010000002_1_184 or NZ_JAHOKL010000004_1_171

110. Hexokinase (D-mannose:ATP) (HEX4), EC 2.7.1.7
   ATP + D-Mannose -> ADP + H+ + D-Mannose 6-phosphate  (cytosol)

111. Ribose 5-phosphate phosphatase (R5PPpp)
   H2O + Alpha-D-Ribose 5-phosphate -> Phosphate + D-Ribose  (periplasm)

112. L-rhamnose isomerase (RMI), EC 5.3.1.14
   L-Rhamnose <-> L-Rhamnulose  (cytosol)
   Genes: NZ_JAHOKL010000002_1_67

113. Rhamnulokinase (RMK), EC 2.7.1.5
   ATP + L-Rhamnulose -> ADP + H+ + L-Rhamnulose 1-phosphate  (cytosol)
   Genes: NZ_JAHOKL010000002_1_68

114. Sucrose hydrolyzing enzyme (SUCR), EC 3.2.1.48
   H2O + Sucrose -> D-Fructose + D-Glucose  (cytosol)
   Genes: NZ_JAHOKL010000002_1_177 or NZ_JAHOKL010000013_1_52

115. Alpha,alpha-trehalase (TREH), EC 3.2.1.28
   H2O + Trehalose -> 2 D-Glucose  (cytosol)
   Genes: NZ_JAHOKL010000004_1_126

116. Uridine hydrolase (URIH), EC 3.2.2.3
   H2O + Uridine -> D-Ribose + Uracil  (cytosol)

117. Xylose isomerase (XYLI1), EC 5.3.1.5
   D-Xylose <-> D-Xylulose  (cytosol)
   Genes: NZ_JAHOKL010000010_1_62

118. Xylulokinase (XYLK), EC 2.7.1.17
   ATP + D-Xylulose -> ADP + H+ + D-Xylulose 5-phosphate  (cytosol)
   Genes: NZ_JAHOKL010000010_1_61

Genes: NZ_JAHOKL010000003_1_253, NZ_JAHOKL010000002_1_375, NZ_JAHOKL010000002_1_229, NZ_JAHOKL010000003_1_192, NZ_JAHOKL010000004_1_103, NZ_JAHOKL010000004_1_220, NZ_JAHOKL010000010_1_66, NZ_JAHOKL010000002_1_175, NZ_JAHOKL010000015_1_33, NZ_JAHOKL010000006_1_92, NZ_JAHOKL010000002_1_405, NZ_JAHOKL010000003_1_208, NZ_JAHOKL010000001_1_220, NZ_JAHOKL010000001_1_120, NZ_JAHOKL010000002_1_31, NZ_JAHOKL010000007_1_126, NZ_JAHOKL010000003_1_122, NZ_JAHOKL010000015_1_31, NZ_JAHOKL010000001_1_85, NZ_JAHOKL010000002_1_396, NZ_JAHOKL010000005_1_8, NZ_JAHOKL010000004_1_171, NZ_JAHOKL010000013_1_52, NZ_JAHOKL010000006_1_121, NZ_JAHOKL010000001_1_317, NZ_JAHOKL010000004_1_221, NZ_JAHOKL010000009_1_63, NZ_JAHOKL010000001_1_207, NZ_JAHOKL010000004_1_125, NZ_JAHOKL010000006_1_59, NZ_JAHOKL010000010_1_83, NZ_JAHOKL010000002_1_376, NZ_JAHOKL010000001_1_95, NZ_JAHOKL010000007_1_20, NZ_JAHOKL010000007_1_39, NZ_JAHOKL010000001_1_254, NZ_JAHOKL010000006_1_110, NZ_JAHOKL010000002_1_107, NZ_JAHOKL010000002_1_248, NZ_JAHOKL010000008_1_20, NZ_JAHOKL010000013_1_75, NZ_JAHOKL010000002_1_113, NZ_JAHOKL010000002_1_64, NZ_JAHOKL010000018_1_36, NZ_JAHOKL010000002_1_67, NZ_JAHOKL010000001_1_192, NZ_JAHOKL010000001_1_204, NZ_JAHOKL010000007_1_78, NZ_JAHOKL010000011_1_50, NZ_JAHOKL010000018_1_38, NZ_JAHOKL010000001_1_262, NZ_JAHOKL010000002_1_177, NZ_JAHOKL010000001_1_257, NZ_JAHOKL010000006_1_138, NZ_JAHOKL010000006_1_137, NZ_JAHOKL010000002_1_184, NZ_JAHOKL010000002_1_372, NZ_JAHOKL010000002_1_182, NZ_JAHOKL010000001_1_142, NZ_JAHOKL010000001_1_143, NZ_JAHOKL010000007_1_131, NZ_JAHOKL010000002_1_341, NZ_JAHOKL010000017_1_13, NZ_JAHOKL010000001_1_468, NZ_JAHOKL010000009_1_75, NZ_JAHOKL010000002_1_287, NZ_JAHOKL010000006_1_117, NZ_JAHOKL010000004_1_132, NZ_JAHOKL010000006_1_65, NZ_JAHOKL010000001_1_228, NZ_JAHOKL010000001_1_230, NZ_JAHOKL010000001_1_231, NZ_JAHOKL010000002_1_190, NZ_JAHOKL010000003_1_294, NZ_JAHOKL010000002_1_191, NZ_JAHOKL010000001_1_221, NZ_JAHOKL010000001_1_219, NZ_JAHOKL010000002_1_68, NZ_JAHOKL010000002_1_65, NZ_JAHOKL010000010_1_85, NZ_JAHOKL010000011_1_89, NZ_JAHOKL010000004_1_126, NZ_JAHOKL010000001_1_180, NZ_JAHOKL010000003_1_235, NZ_JAHOKL010000004_1_198, NZ_JAHOKL010000007_1_158, NZ_JAHOKL010000007_1_66, NZ_JAHOKL010000007_1_68, NZ_JAHOKL010000013_1_82, NZ_JAHOKL010000010_1_62, NZ_JAHOKL010000010_1_61